Rhodosporidium toruloides-GEM_v1.3.0 (SysBioChalmers/MESBcourse): Mannose type O-glycan biosynthesis
Organism: Rhodotorula toruloides NP11
3 reactions and 3 genes.
The model file names no subsystems; reactions are grouped by the subsystem or pathway that their identifiers have in BiGG, VMH, KEGG or MetaCyc, so a group may be only a fragment of its pathway.

1. dolichyl-phosphate-mannose--protein mannosyltransferase (r_0362_EXP_1), EC 2.4.1.109
   dolichyl D-mannosyl phosphate => dolichyl phosphate + H+ + mannan  (endoplasmic reticulum)
   Genes: RHTO_02130
   Note: Included by getModelFromHomology

2. dolichyl-phosphate-mannose--protein mannosyltransferase (r_0362_EXP_2), EC 2.4.1.109
   dolichyl D-mannosyl phosphate => dolichyl phosphate + H+ + mannan  (endoplasmic reticulum)
   Genes: RHTO_02306
   Note: Included by getModelFromHomology

3. dolichyl-phosphate-mannose--protein mannosyltransferase (r_0362_EXP_3), EC 2.4.1.109
   dolichyl D-mannosyl phosphate => dolichyl phosphate + H+ + mannan  (endoplasmic reticulum)
   Genes: RHTO_07144
   Note: Included by getModelFromHomology